SRR9275004.asm1 (Gibbons-Lab/2021_microbiome_course_data): Fatty Acid Metabolism
Organism: an organism or community that the file does not name
65 reactions and 12 genes.
The model file names no subsystems; reactions are grouped by the subsystem or pathway that their identifiers have in BiGG, VMH, KEGG or MetaCyc, so a group may be only a fragment of its pathway.

1. 3 hydroxyacyl CoA dehydratase  3 hydroxyheptanoyl CoA (ECOAH14)
   H2O + Hep 2 enoyl CoA <=> 3 Hydroxyheptanoyl CoA  (cytosol)
   Genes: k141_15_91

2. 3 hydroxyacyl CoA dehydrogenase   3 oxoheptaryl CoA (HACD10i)
   3 Hydroxyheptanoyl CoA + NAD+ => 3 oxoheptanoyl CoA + H+ + NADH  (cytosol)
   Genes: k141_15_91

3. 3 hydroxyacyl CoA dehydratase  3 hydroxynonanoyl CoA (ECOAH15)
   H2O + Nona 2 enoyl CoA <=> 3 Hydroxynonanoyl CoA  (cytosol)
   Genes: k141_15_91

4. 3 hydroxyacyl CoA dehydrogenase  3 oxononaryl CoA (HACD11i)
   3 Hydroxynonanoyl CoA + NAD+ => 3 Oxononanoyl CoA + H+ + NADH  (cytosol)
   Genes: k141_15_91

5. 3 hydroxyacyl CoA dehydratase  3 hydroxyphenyldecanoyl CoA (ECOAH16)
   H2O + Phenyl deca 2 enoyl CoA <=> 3 Hydroxyphenyldecanoyl CoA  (cytosol)
   Genes: k141_15_91

6. 3 hydroxyacyl CoA dehydrogenase  3 oxophenydecanoyl CoA (HACD12i)
   3 Hydroxyphenyldecanoyl CoA + NAD+ => 3 Oxophenyldecanoyl CoA + H+ + NADH  (cytosol)
   Genes: k141_15_91

7. 3 hydroxyacyl CoA dehydratase  3 hydroxyphenylnonanoyl CoA (ECOAH17)
   H2O + Phenyl nona 2 enoyl CoA <=> 3 Hydroxyphenylnonanoyl CoA  (cytosol)
   Genes: k141_15_91

8. 3 hydroxyacyl CoA dehydrogenase  3 oxophenynonanoyl CoA (HACD13i)
   3 Hydroxyphenylnonanoyl CoA + NAD+ => 3 Oxophenylnonanoyl CoA + H+ + NADH  (cytosol)
   Genes: k141_15_91

9. 3 hydroxyacyl CoA dehydratase  3 hydroxyphenyloctanoyl CoA (ECOAH18)
   H2O + Phenyl octa 2 enoyl CoA <=> 3 Hydroxyphenyloctanoyl CoA  (cytosol)
   Genes: k141_15_91

10. 3 hydroxyacyl CoA dehydrogenase  3 oxophenyoctanoyl CoA (HACD14i)
   3 Hydroxyphenyloctanoyl CoA + NAD+ => 3 Oxophenyloctanoyl CoA + H+ + NADH  (cytosol)
   Genes: k141_15_91

11. 3 hydroxyacyl CoA dehydratase  3 hydroxyphenylheptanoyl CoA (ECOAH19)
   H2O + Phenyl hepta 2 enoyl CoA <=> 3 Hydroxyphenylheptanoyl CoA  (cytosol)
   Genes: k141_15_91

12. 3 hydroxyacyl CoA dehydrogenase  3 oxophenyheptanoyl CoA (HACD15i)
   3 Hydroxyphenylheptanoyl CoA + NAD+ => 3 Oxophenylheptanoyl CoA + H+ + NADH  (cytosol)
   Genes: k141_15_91

13. 3 hydroxyacyl CoA dehydratase  3 hydroxyphenylhexanoyl CoA (ECOAH20)
   H2O + Phenyl hexa 2 enoyl CoA <=> 3 Hydroxyphenylhexanoyl CoA  (cytosol)
   Genes: k141_15_91

14. 3 hydroxyacyl CoA dehydrogenase  3 oxophenyhexanoyl CoA (HACD16i)
   3 Hydroxyphenylhexanoyl CoA + NAD+ => 3 Oxophenylhexanoyl CoA + H+ + NADH  (cytosol)
   Genes: k141_15_91

15. 3 hydroxyacyl CoA dehydratase  3 hydroxyphenylpentanoyl CoA (ECOAH21)
   H2O + Phenyl pent 2 enoyl CoA <=> 3 Hydroxyphenylpentanoyl CoA  (cytosol)
   Genes: k141_15_91

16. 3 hydroxyacyl CoA dehydrogenase  3 oxophenypentanoyl CoA (HACD17i)
   3 Hydroxyphenylpentanoyl CoA + NAD+ => 3 Oxophenylpentanoyl CoA + H+ + NADH  (cytosol)
   Genes: k141_15_91

17. 3 hydroxyacyl CoA dehydratase  3 hydroxyphenylbutyryl CoA (ECOAH22)
   H2O + 4 Phenyl but 2 enoyl CoA <=> 3 Hydroxyphenylbutanoyl CoA  (cytosol)
   Genes: k141_15_91

18. 3 hydroxyacyl CoA dehydrogenase  3 oxophenybutyryl CoA (HACD18i)
   3 Hydroxyphenylbutanoyl CoA + NAD+ => 3 Oxophenylbutanoyl CoA + H+ + NADH  (cytosol)
   Genes: k141_15_91

19. 3 hydroxyacyl CoA dehydratase  3 hydroxy 6 acetylthiohexanoyl CoA (ECOAH23)
   6 acetylthiohex 2 enoyl CoA + H2O <=> 3 Hydroxy 6 acetylthiohexanoyl CoA  (cytosol)
   Genes: k141_15_91

20. 3 hydroxyacyl CoA dehydrogenase  3 oxo 6acetylthiohexanoyl CoA (HACD19i)
   3 Hydroxy 6 acetylthiohexanoyl CoA + NAD+ => 3 Oxo 6 acetylthiohexanoyl CoA + H+ + NADH  (cytosol)
   Genes: k141_15_91

21. 3 hydroxyacyl CoA dehydratase  3 hydroxy  7Z  tetradecenyl CoA (ECOAH27)
   S 3 hydroxy 7Z tetradecenyl CoA <=> H2O + Trans cis tetradeca 2 7 dienoyl CoA  (cytosol)
   Genes: k141_15_91

22. Acyl CoA dehydrogenase  cis tetradec 7 enoyl CoA (ACOAD24f)
   FAD + Tetradecenoyl-CoA (n-C14:1CoA) <=> FADH2 + Trans cis tetradeca 2 7 dienoyl CoA  (cytosol)

23. 3 hydroxyacyl CoA dehydratase  3 hydroxy  5Z  dodedecenyl CoA (ECOAH28)
   S 3 hydroxy 5Z dodedecenyl CoA <=> Trans cis dodedeca 2 5 dienoyl CoA + H2O  (cytosol)
   Genes: k141_15_91

24. Acyl CoA dehydrogenase  cis dodedec 5 enoyl CoA  C121d5 (ACOAD25f)
   Cis dodedec 5 enoyl CoA + FAD + H+ <=> Trans cis dodedeca 2 5 dienoyl CoA + FADH2  (cytosol)

25. 3 hydroxyacyl CoA dehydratase  3 hydroxy  5Z  tetradecenyl CoA (ECOAH31)
   3-hydroxy-(5Z)-dodecenoyl-CoA <=> H2O + Trans cis tetradeca 2 5 dienoyl CoA  (cytosol)
   Genes: k141_15_91

26. 3 hydroxyacyl CoA dehydratase  3 hydroxy  5Z 8Z  tetradec dienyl CoA (ECOAH36)
   S 3 hydroxy 5Z 8Z tetradecedienyl CoA <=> H2O + Trans cis cis tetradec 2 5 8 trienoyl CoA  (cytosol)
   Genes: k141_15_91

27. 3 hydroxyacyl CoA dehydratase  3 hydroxy  6Z  dodedecenyl CoA (ECOAH37)
   S 3 hydroxy 6Z dodedecenyl CoA <=> Trans cis dodedec 2 6 dienoyl CoA + H2O  (cytosol)
   Genes: k141_15_91

28. 3 hydroxyacyl CoA dehydratase  3 hydroxy  4Z  decenyl CoA (ECOAH38)
   3 Hydroxy 4Z decenoyl CoA <=> 2 trans 4 cis decadienoyl CoA + H2O  (cytosol)
   Genes: k141_15_91

29. 2 4 dienoyl CoA reductase (24DECOAR)
   2 trans 4 cis decadienoyl CoA + H+ + NADPH => Trans-Dec-2-enoyl-CoA + NADP+  (cytosol)
   Genes: k141_66_103

30. Acyl CoA dehydrogenase  4 cis decenoyl CoA (ACOAD34f)
   4 cis decenoyl CoA + FAD + 2 H+ <=> 2 trans 4 cis decadienoyl CoA + FADH2  (cytosol)

31. Linoleoyl-CoA hydrolase (18:2(9Z,12Z)) (FACOAE1829Z12Z), EC 3.1.2.2
   H2O + Linoleic coenzyme A => CoA + H+ + Linoleic acid (all cis C18:2) n-6  (cytosol)
   Genes: k141_71_48

32. Fatty acid  CoA ligase  tetradecenoate (FACOAL141), EC 6.2.1.3
   ATP + CoA + Tetradecenoate (n-C14:1) => AMP + Diphosphate + Tetradecenoyl-CoA (n-C14:1CoA)  (cytosol)
   Genes: k141_46_22 or k141_49_12 or k141_51_15 or k141_65_19 or k141_66_79

33. 3 hydroxyacyl CoA dehydrogenase  3 oxo  7Z  tetradecenyl CoA (HACD22i)
   S 3 hydroxy 7Z tetradecenyl CoA + NAD+ => 3 oxo 7Z tetradecenyl CoA + H+ + NADH  (cytosol)
   Genes: k141_15_91

34. Acetyl CoA C acyltransferase  cis dodedec 5 enoyl CoA  C121d5 (KAT22)
   3 oxo 7Z tetradecenyl CoA + CoA => Acetyl-CoA + Cis dodedec 5 enoyl CoA  (cytosol)

35. Fatty acid synthase  n C80   lumped reaction (FAS80_L), EC 2.3.1.85
   Acetyl-CoA + 8 H+ + 3 Malonyl CoA + 6 NADPH => 3 CO2 + 4 CoA + 2 H2O + 6 NADP+ + Octanoate (n-C8:0)  (cytosol)
   Genes: k141_71_203 or (k141_33_157 and k141_71_203)

36. Fatty acid synthase  n C100 (FAS100), EC 2.3.1.85
   3 H+ + Malonyl CoA + 2 NADPH + Octanoate (n-C8:0) => CO2 + CoA + Decanoate (n-C10:0) + H2O + 2 NADP+  (cytosol)
   Genes: k141_71_203 or (k141_33_157 and k141_71_203)

37. Fatty acid synthase  n C120 (FAS120), EC 2.3.1.85
   Decanoate (n-C10:0) + 3 H+ + Malonyl CoA + 2 NADPH => CO2 + CoA + Dodecanoate (n-C12:0) + H2O + 2 NADP+  (cytosol)
   Genes: k141_71_203 or (k141_33_157 and k141_71_203)

38. Fatty acid synthase  n C140 (FAS140), EC 2.3.1.85
   Dodecanoate (n-C12:0) + 3 H+ + Malonyl CoA + 2 NADPH => CO2 + CoA + H2O + 2 NADP+ + Tetradecanoate (n-C14:0)  (cytosol)
   Genes: k141_71_203 or (k141_33_157 and k141_71_203)

39. Fatty acid oxidation (tetradecanoate) (FAO1)
   ATP + 7 CoA + 6 FAD + 6 H2O + 6 NAD+ + Tetradecanoate (n-C14:0) => 7 Acetyl-CoA + AMP + 6 FADH2 + 6 H+ + 6 NADH + Diphosphate  (cytosol)
   Genes: k141_15_91

40. Fatty acid synthase  n C160 (FAS160), EC 2.3.1.85
   3 H+ + Malonyl CoA + 2 NADPH + Tetradecanoate (n-C14:0) => CO2 + CoA + H2O + Hexadecanoate (n-C16:0) + 2 NADP+  (cytosol)
   Genes: k141_71_203 or (k141_33_157 and k141_71_203)

41. Fatty acid oxidation (n-C16:0) (FAO2)
   ATP + 8 CoA + 7 FAD + 7 H2O + Hexadecanoate (n-C16:0) + 7 NAD+ => 8 Acetyl-CoA + AMP + 7 FADH2 + 7 H+ + 7 NADH + Diphosphate  (cytosol)
   Genes: k141_15_91

42. Fatty acid synthase  n C180 (FAS180), EC 2.3.1.85
   3 H+ + Hexadecanoate (n-C16:0) + Malonyl CoA + 2 NADPH => CO2 + CoA + H2O + 2 NADP+ + Octadecanoate (n-C18:0)  (cytosol)
   Genes: k141_71_203 or (k141_33_157 and k141_71_203)

43. Fatty acid oxidation (octadecanoate) (FAO3)
   ATP + 9 CoA + 8 FAD + 8 H2O + 8 NAD+ + Octadecanoate (n-C18:0) => 9 Acetyl-CoA + AMP + 8 FADH2 + 8 H+ + 8 NADH + Diphosphate  (cytosol)
   Genes: k141_15_91

44. Fatty acid synthase  n C181 (FAS181)
   4 H+ + Hexadecanoate (n-C16:0) + Malonyl CoA + 3 NADPH + O2 => CO2 + CoA + 3 H2O + 3 NADP+ + Octadecenoate (n-C18:1)  (cytosol)
   Genes: k141_33_157 and k141_71_203

45. FAO10
   ATP + 9 CoA + 7 FAD + 8 H2O + 8 NAD+ + Octadecenoate (n-C18:1) => 9 Acetyl-CoA + AMP + 7 FADH2 + 8 H+ + 8 NADH + Diphosphate  (cytosol)
   Genes: k141_15_91

46. Fatty acid synthase  n C161 (FAS161)
   4 H+ + Malonyl CoA + 3 NADPH + O2 + Tetradecanoate (n-C14:0) => CO2 + CoA + 3 H2O + Hexadecenoate (n-C16:1) + 3 NADP+  (cytosol)
   Genes: k141_33_157 and k141_71_203

47. FAO11
   ATP + 8 CoA + 6 FAD + 7 H2O + Hexadecenoate (n-C16:1) + 7 NAD+ => 8 Acetyl-CoA + AMP + 6 FADH2 + 7 H+ + 7 NADH + Diphosphate  (cytosol)
   Genes: k141_15_91

48. Long-Chain-Fatty-Acid Coenzyme A Ligase (HMR_0188)
   ATP + CoA + Dodecanoate (n-C12:0) => AMP + Dodecanoyl-CoA (n-C12:0CoA) + Diphosphate  (cytosol)
   Genes: k141_46_22 or k141_49_12 or k141_51_15 or k141_65_19 or k141_66_79

49. 3 hydroxyacyl CoA dehydrogenase  3 oxo  5Z  dodedecenyl CoA (HACD23i)
   S 3 hydroxy 5Z dodedecenyl CoA + NAD+ => 3 oxo 5Z dodedecenyl CoA + H+ + NADH  (cytosol)
   Genes: k141_15_91

50. Acetyl CoA C acyltransferase  cis dec 3 enoyl CoA  C101d3 (KAT23)
   3 oxo 5Z dodedecenyl CoA + CoA => Acetyl-CoA + 1-decanoyl-CoA  (cytosol)

51. Decenyl coa cis trans isomerization  cis dec 3 enoyl CoA (23CTI1)
   1-decanoyl-CoA => Trans-Dec-2-enoyl-CoA + H+  (cytosol)
   Genes: k141_15_91

52. 3 hydroxyacyl CoA dehydrogenase  3 oxo  5Z  tetradecenyl CoA (HACD26i)
   3-hydroxy-(5Z)-dodecenoyl-CoA + NAD+ => 3 oxo 5Z tetradecenyl CoA + H+ + NADH  (cytosol)
   Genes: k141_15_91

53. 3 hydroxyacyl CoA dehydrogenase  3 oxo  5Z 8Z  tetradec dienyl CoA (HACD31i)
   S 3 hydroxy 5Z 8Z tetradecedienyl CoA + NAD+ => 3 oxo 5Z 8Z tetradec dienyl CoA + H+ + NADH  (cytosol)
   Genes: k141_15_91

54. Acetyl CoA C acyltransferase  cis cis dodedec 3 6 dienoyl CoA (KAT31)
   3 oxo 5Z 8Z tetradec dienyl CoA + CoA => Acetyl-CoA + Cis cis dodedec 3 6 dienoyl CoA  (cytosol)

55. Cis trans isomerization  cis trans isomerization  3Z 6Z dodec dienoyl CoA (23CTI3)
   Cis cis dodedec 3 6 dienoyl CoA => Trans cis dodedec 2 6 dienoyl CoA  (cytosol)
   Genes: k141_15_91

56. 3 hydroxyacyl CoA dehydrogenase  3 oxo  6Z  dodedecenyl CoA (HACD32i)
   S 3 hydroxy 6Z dodedecenyl CoA + NAD+ => 3 oxo 6Z dodedecenyl CoA + H+ + NADH  (cytosol)
   Genes: k141_15_91

57. Acetyl CoA C acyltransferase  4 cis decenoyl CoA (KAT32)
   3 oxo 6Z dodedecenyl CoA + CoA => Acetyl-CoA + 4 cis decenoyl CoA  (cytosol)

58. 3 hydroxyacyl CoA dehydrogenase  3 oxo  4Z  decenyl CoA (HACD33i)
   3 Hydroxy 4Z decenoyl CoA + NAD+ => 3 oxo 4Z decenoyl CoA + H+ + NADH  (cytosol)
   Genes: k141_15_91

59. Palmitoyl Coenzyme A Hydrolase (HMR_0260)
   H2O + Vaccenyl coenzyme A => CoA + H+ + Vaccenic acid  (cytosol)
   Genes: k141_71_48

60. Malonyl-CoA Decarboxylase cytoplasmic (MCD), EC 4.1.1.9
   H+ + Malonyl CoA => Acetyl-CoA + CO2  (cytosol)
   Genes: k141_71_204 and k141_71_205

61. PLCD
   H2O + Phosphatidyl 1D myo inositol => 1,2-Diacyl-sn-glycerol (dihexadecanoyl, n-C16:0) + H+ + 1D-myo-Inositol 1-phosphate  (cytosol)

62. Fatty acid CoA thioesterase  pentanoate (FACOAE50)
   H2O + Pentanoyl-CoA => CoA + H+ + Pentanoate  (cytosol)
   Genes: k141_71_48

63. Fatty acid  CoA ligase  pentanoate (FACOAL50i)
   ATP + CoA + Pentanoate => AMP + Diphosphate + Pentanoyl-CoA  (cytosol)

64. Fatty acid CoA thioesterase  heptanoate (FACOAE70)
   H2O + Heptanoyl-COA => CoA + H+ + Heptanoate  (cytosol)
   Genes: k141_71_48

65. Acyl-CoA synthetase (7:0) (FACOAL_70_c)
   ATP + CoA + Heptanoate => AMP + Heptanoyl-COA + Diphosphate  (cytosol)
   Genes: k141_51_15 or k141_65_19